One subsystem of Path2Models BMID000000142355, a genome-scale metabolic model of Faecalibacterium prausnitzii SL3/3: 3 reactions and 7 genes.
The model assigns no subsystems; reactions are grouped by the KEGG pathway of their KEGG reaction, so a group may be only a fragment of its pathway. Arrows are two-way because the pipeline did not curate directions.

- CoA + acetyl phosphate(2-) <-> acetyl-CoA(4-) + phosphate in the intracellular. acetyl-CoA:phosphate acetyltransferase (EC 2.3.1.8), encoded by FPR_28080. KEGG R00230.
- acetyl phosphate(2-) + ADP <-> acetate + ATP in the intracellular. ATP:acetate phosphotransferase (EC 2.7.2.1, 2.7.2.15), encoded by FPR_13740. KEGG R00315.
- H2O + NAD(+) + L-glutamate <-> H(+) + NADH(2-) + NH4(+) + 2-oxoglutarate in the intracellular. L-glutamate:NAD+ oxidoreductase (deaminating) (EC 1.4.1.2, 1.4.1.3, 1.4.1.4), encoded by FPR_21390 or FPR_00970 or FPR_13720 or FPR_21350 or FPR_24470. KEGG R00243.

Genes: FPR_28080, FPR_13740, FPR_21390, FPR_00970, FPR_13720, FPR_21350, FPR_24470

Subsystem: Taurine and hypotaurine metabolism